Lactobacillus rhamnosus strain 541_LRHA (Tjmoutinho/Lactobacillus): Taurine and hypotaurine metabolism
Organism: Lacticaseibacillus rhamnosus
3 reactions and 4 genes.
The model file names no subsystems; reactions are grouped by the subsystem or pathway that their identifiers have in BiGG, VMH, KEGG or MetaCyc, so a group may be only a fragment of its pathway.

reaction | equation | compartment | EC | gene rule | PMID
ATP:acetate phosphotransferase | ATP + Acetate <-> ADP + Acetylphosphate | cytosol | 2.7.2.1, 2.7.2.15 | 47715__SBML_DOTkSBML_DOT__peg_._1584 or 47715__SBML_DOTkSBML_DOT__peg_._1898 | -
acetyl-CoA:phosphate acetyltransferase | Phosphate + Acetyl-CoA <-> CoA + Acetylphosphate | cytosol | 2.3.1.8 | 47715__SBML_DOTkSBML_DOT__peg_._1104 | -
L-arginine:taurine amidinotransferase | L-Arginine + Taurine <-> Ornithine + Taurocyamine | cytosol | 2.1.4.1 | 47715__SBML_DOTkSBML_DOT__peg_._1814 | -

Genes: 47715__SBML_DOTkSBML_DOT__peg_._1584, 47715__SBML_DOTkSBML_DOT__peg_._1898, 47715__SBML_DOTkSBML_DOT__peg_._1814, 47715__SBML_DOTkSBML_DOT__peg_._1104